agita_genomic (mishakula-group/Dechloromonas_agitata_GSM): isopropanol biosynthesis (engineered)
Organism: an organism or community that the file does not name
20 reactions and 5 genes.

reaction | equation | compartment | EC | gene rule | PMID
Acetyl-CoA:acetyl-CoA C-acetyltransferase | 2 Acetyl-CoA-c0 <=> CoA-c0 + Acetoacetyl-CoA-c0 | cytosol | 2.3.1.9, 2.3.1.16 | NZ_KI912532_1_2087574_2088746 or NZ_KI912532_1_2268105_2269373 or NZ_KI912532_1_2276265_2277458 or NZ_KI912532_1_265185_263995 or NZ_KI912532_1_784448_785629 | -
Succinyl-CoA:acetyl-CoA C-acyltransferase | CoA-c0 + 3-Oxoadipyl-CoA-c0 => Acetyl-CoA-c0 + Succinyl-CoA-c0 | cytosol | 2.3.1.16 | NZ_KI912532_1_2268105_2269373 | -
acetyl-CoA:propanoyl-CoA 2-C-acetyltransferase | Acetyl-CoA-c0 + Propionyl-CoA-c0 <=> CoA-c0 + 2-Methylacetoacetyl-CoA-c0 | cytosol | 2.3.1.16 | NZ_KI912532_1_2268105_2269373 | -
butanoyl-CoA:acetyl-CoA C-butanoyltransferase | Acetyl-CoA-c0 + Butyryl-CoA-c0 <=> CoA-c0 + 3-Oxohexanoyl-CoA-c0 | cytosol | 2.3.1.16 | NZ_KI912532_1_2268105_2269373 | -
Octanoyl-CoA:acetyl-CoA C-acyltransferase | Acetyl-CoA-c0 + Octanoyl-CoA-c0 <=> CoA-c0 + 3-Oxodecanoyl-CoA-c0 | cytosol | 2.3.1.16 | NZ_KI912532_1_2268105_2269373 | -
myristoyl-CoA:acetylCoA C-myristoyltransferase | Acetyl-CoA-c0 + Myristoyl-CoA-c0 <=> CoA-c0 + 3-Oxopalmitoyl-CoA-c0 | cytosol | 2.3.1.16 | NZ_KI912532_1_2268105_2269373 | -
Decanoyl-CoA:acetyl-CoA C-acyltransferase | Acetyl-CoA-c0 + Decanoyl-CoA-c0 <=> CoA-c0 + 3-Oxododecanoyl-CoA-c0 | cytosol | 2.3.1.16 | NZ_KI912532_1_2268105_2269373 | -
Hexanoyl-CoA:acetyl-CoA C-acyltransferase | Acetyl-CoA-c0 + Hexanoyl-CoA <=> CoA-c0 + 3-Oxooctanoyl-CoA-c0 | cytosol | 2.3.1.16 | NZ_KI912532_1_2268105_2269373 | -
rxn03796 | CoA-c0 + Benzoyl acetyl-CoA <=> H+-c0 + Acetyl-CoA-c0 + Benzoyl-CoA-c0 | cytosol | 2.3.1.16 | NZ_KI912532_1_2268105_2269373 | -
Acyl-CoA:acetyl-CoA C-acyltransferase | Acetyl-CoA-c0 + Acyl-CoA-c0 <=> CoA-c0 + 3-Oxoacyl-CoA-c0 | cytosol | 2.3.1.16 | NZ_KI912532_1_2268105_2269373 | -
pyruvate ferredoxin oxidoreductase | H+-c0 + CO2-c0 + Acetyl-CoA-c0 + 2 Reducedferredoxin-c0 <=> Pyruvate-c0 + CoA-c0 + 2 Oxidizedferredoxin-c0 | cytosol | 1.2.7.1 | - | -
Lauroyl-CoA:acetyl-CoA C-acyltransferase | Acetyl-CoA-c0 + Lauroyl-CoA-c0 <=> CoA-c0 + 3-Oxotetradecanoyl-CoA-c0 | cytosol | 2.3.1.16 | NZ_KI912532_1_2268105_2269373 | -
rxn07681 | Acetyl-CoA-c0 + OPC6-CoA <=> CoA-c0 + 3-Oxo-OPC8-CoA | cytosol | 2.3.1.16 | NZ_KI912532_1_2268105_2269373 | -
rxn07685 | Acetyl-CoA-c0 + OPC4-CoA <=> CoA-c0 + 3-Oxo-OPC6-CoA | cytosol | 2.3.1.16 | NZ_KI912532_1_2268105_2269373 | -
rxn07689 | Acetyl-CoA-c0 + (+)-7-Isojasmonic acid CoA <=> CoA-c0 + 3-Oxo-OPC4-CoA | cytosol | 2.3.1.16 | NZ_KI912532_1_2268105_2269373 | -
rxn07727 | Acetyl-CoA-c0 + (4Z,7Z,10Z,13Z,16Z,19Z)-Docosahexaenoyl-CoA <=> CoA-c0 + (6Z,9Z,12Z,15Z,18Z,21Z)-3-Oxotetracosahexa-6,9,12,15,18,21-enoyl-CoA | cytosol | 2.3.1.16 | NZ_KI912532_1_2268105_2269373 | -
rxn07743 | Acetyl-CoA-c0 + (4Z,7Z,10Z,13Z,16Z)-Docosapentaenoyl-CoA <=> CoA-c0 + (6Z,9Z,12Z,15Z,18Z)-3-Oxotetracosapenta-6,9,12,15,18-enoyl-CoA | cytosol | 2.3.1.16 | NZ_KI912532_1_2268105_2269373 | -
7-methyl-3-oxo-6-octenoyl-CoA:acetyl-CoA C-acyltransferase | CoA-c0 + 7-Methyl-3-oxo-6-octenoyl-CoA <=> Acetyl-CoA-c0 + 5-Methylhex-4-enoyl-CoA | cytosol | 2.3.1.16 | NZ_KI912532_1_2268105_2269373 | -
3-methylcrotonyl-CoA:acetyl-CoA C-acyltransferase | CoA-c0 + 5-Methyl-3-oxo-4-hexenoyl-CoA <=> H+-c0 + Acetyl-CoA-c0 + Dimethylacryloyl-CoA-c0 | cytosol | 2.3.1.16 | NZ_KI912532_1_2268105_2269373 | -
3-ketoacyl-CoA thiolase | CoA-c0 + 3-Oxostearoyl-CoA-c0 => H+-c0 + Acetyl-CoA-c0 + Palmitoyl-CoA-c0 | cytosol | 2.3.1.16 | NZ_KI912532_1_2268105_2269373 | -

Genes: NZ_KI912532_1_2087574_2088746, NZ_KI912532_1_2268105_2269373, NZ_KI912532_1_2276265_2277458, NZ_KI912532_1_265185_263995, NZ_KI912532_1_784448_785629